Lactobacillus fermentum strain VRI-003 (Tjmoutinho/Lactobacillus): Porphyrin and chlorophyll metabolism
Organism: Limosilactobacillus fermentum
16 reactions and 2 genes.
The model file names no subsystems; reactions are grouped by the subsystem or pathway that their identifiers have in BiGG, VMH, KEGG or MetaCyc, so a group may be only a fragment of its pathway.

- ATP + L-Glutamate + tRNA-Glu -> PPi + AMP + H+ + L-Glutamyl-tRNA-Glu in the cytosol. L-Glutamate:tRNA(Glu) ligase (AMP-forming) (EC 6.1.1.17, 6.1.1.24), encoded by 1613_._132_._peg_._273.
- 2 H+ + Cobalt-precorrin 8 <-> Cobyrinate in the cytosol. precorrin-8X methylmutase (EC 5.4.1.2, 5.4.99.60), encoded by 1613_._132_._peg_._374.
- 3 H+ + Precorrin 8 <-> Hydrogenobyrinate in the cytosol. Precorrin 8X 11,12-methylmutase (EC 5.4.1.2, 5.4.99.61), encoded by 1613_._132_._peg_._374.
- Heme + 2 H+ -> Protoporphyrin + Fe2+ in the cytosol. protoheme ferro-lyase (protoporphyrin-forming) (EC 4.99.1.1), no gene assigned.
- 6 H2O + 2 Protoporphyrin -> 3 O2 + 2 ProtoporphyrinogenIX in the cytosol. Protoporphyrinogen-IX:oxygen oxidoreductase (EC 1.3.3.4), no gene assigned.
- 2 H2O + 2 CO2 + ProtoporphyrinogenIX -> O2 + 2 H+ + CoproporphyrinogenIII in the cytosol. Coproporphyrinogen:oxygen oxidoreductase(decarboxylating) (EC 1.3.3.3), no gene assigned.
- 4 CO2 + CoproporphyrinogenIII -> 4 H+ + UroporphyrinogenIII in the cytosol. Uroporphyrinogen-III carboxy-lyase (EC 4.1.1.37), no gene assigned.
- 2 S-Adenosyl-L-methionine + UroporphyrinogenIII -> 2 S-Adenosyl-homocysteine + H+ + Precorrin 2 in the cytosol. S-Adenosyl-L-methionine:uroporphyrin-III C-methyltransferase (EC 2.1.1.107), no gene assigned.
- NAD + Precorrin 2 -> NADH + 2 H+ + Sirohydrochlorin in the cytosol. S-Adenosyl-L-methionine:uroporphyrin-III C-methyltransferase (EC 1.3.1.76), no gene assigned.
- Sirohydrochlorin + Fe2+ -> 2 H+ + Siroheme in the cytosol. S-Adenosyl-L-methionine:uroporphyrin-III C-methyltransferase (EC 4.99.1.4), no gene assigned.
- ATP + H+ + Cobinamide -> Triphosphate + Adenosyl cobinamide in the cytosol. ATP:cobinamide Cobeta-adenosyltransferase (EC 2.5.1.17), no gene assigned.
- GTP + Adenosyl cobinamide -> GDP + H+ + Adenosyl cobinamide phosphate in the cytosol. rxn04413 (EC 2.7.1.156), no gene assigned.
- GTP + Adenosyl cobinamide phosphate -> PPi + H+ + Adenosylcobinamide-GDP in the cytosol. Adenosyl cobinamide phosphate guanyltransferase (EC 2.7.7.62), no gene assigned.
- alpha-Ribazole + Adenosylcobinamide-GDP -> H+ + GMP + Calomide in the cytosol. Adenosylcobalamin 5'-phosphate synthase (EC 2.7.8.26), no gene assigned.
- Nicotinate ribonucleotide + Dimethylbenzimidazole -> H+ + Niacin + alpha-Ribazole 5'-phosphate in the cytosol. Nicotinate-nucleotide:dimethylbenzimidazole phospho-D-ribosyltransferase (EC 2.4.2.21), no gene assigned.
- H2O + alpha-Ribazole 5'-phosphate -> Phosphate + alpha-Ribazole in the cytosol. alpha-ribazole 5-phosphate phosphatase (EC 3.1.3.73), no gene assigned.